Pathway: Fatty acid metabolism - Acinetobacter lactucae
KEGG pathway alc01212
Organism: Acinetobacter lactucae (Prokaryotes > Bacteria > other Gammaproteobacteria > Acinetobacter)
Projected from a reference pathway through KEGG orthologs, so not all of it need apply to this organism.
Class: Pathway map

[Fatty acid biosynthesis, elongation (module M00083, complete in this genome)]
1) Acetyl-[acyl-carrier protein] + Malonyl-[acyl-carrier protein] => Acetoacetyl-[acp]. Acetyl-[acyl-carrier protein] + Malonyl-[acyl-carrier protein] <=> Acetoacetyl-[acp] + CO2 + Acyl-carrier protein (R04355, EC 2.3.1.179, 2.3.1.41). Catalysed by 3-oxoacyl-[acyl-carrier-protein] synthase I: OTEC02_14630, OTEC02_16145; 3-oxoacyl-[acyl-carrier-protein] synthase II: OTEC02_16130.
2) Acetoacetyl-[acp] => (3R)-3-Hydroxybutanoyl-[acyl-carrier protein]. (3R)-3-Hydroxybutanoyl-[acyl-carrier protein] + NADP+ <=> Acetoacetyl-[acp] + NADPH + H+ (R04533, EC 1.1.1.100). Catalysed by 3-oxoacyl-[acyl-carrier protein] reductase: OTEC02_04320, OTEC02_07165, OTEC02_08185, OTEC02_11110, OTEC02_14845, OTEC02_16135.
3) (3R)-3-Hydroxybutanoyl-[acyl-carrier protein] => But-2-enoyl-[acyl-carrier protein]. (3R)-3-Hydroxybutanoyl-[acyl-carrier protein] <=> But-2-enoyl-[acyl-carrier protein] + H2O (R04428, EC 4.2.1.59). Catalysed by 3-hydroxyacyl-[acyl-carrier-protein] dehydratase: OTEC02_07610.
4) But-2-enoyl-[acyl-carrier protein] => Butyryl-[acp]. Butyryl-[acp] + NAD+ <=> But-2-enoyl-[acyl-carrier protein] + NADH + H+ (R04429, EC 1.3.1.9). Catalysed by enoyl-[acyl-carrier protein] reductase I: OTEC02_16085. Alternatively: Butyryl-[acp] + NADP+ <=> But-2-enoyl-[acyl-carrier protein] + NADPH + H+ (R04430, EC 1.3.1.10). Catalysed by enoyl-[acyl-carrier protein] reductase I: OTEC02_16085.
5) Butyryl-[acp] + Malonyl-[acyl-carrier protein] => 3-Oxohexanoyl-[acp]. Butyryl-[acp] + Malonyl-[acyl-carrier protein] <=> 3-Oxohexanoyl-[acp] + CO2 + Acyl-carrier protein (R04952, EC 2.3.1.179, 2.3.1.41). Catalysed by 3-oxoacyl-[acyl-carrier-protein] synthase I: OTEC02_14630, OTEC02_16145; 3-oxoacyl-[acyl-carrier-protein] synthase II: OTEC02_16130.
6) 3-Oxohexanoyl-[acp] => (3R)-3-Hydroxyhexanoyl-[acyl-carrier protein]. (3R)-3-Hydroxyhexanoyl-[acyl-carrier protein] + NADP+ <=> 3-Oxohexanoyl-[acp] + NADPH + H+ (R04953, EC 1.1.1.100). Catalysed by 3-oxoacyl-[acyl-carrier protein] reductase: OTEC02_04320, OTEC02_07165, OTEC02_08185, OTEC02_11110, OTEC02_14845, OTEC02_16135.
7) (3R)-3-Hydroxyhexanoyl-[acyl-carrier protein] => trans-Hex-2-enoyl-[acp]. (3R)-3-Hydroxyhexanoyl-[acyl-carrier protein] <=> trans-Hex-2-enoyl-[acp] + H2O (R04954, EC 4.2.1.59). Catalysed by 3-hydroxyacyl-[acyl-carrier-protein] dehydratase: OTEC02_07610.
8) trans-Hex-2-enoyl-[acp] => Hexanoyl-[acp]. Hexanoyl-[acp] + NAD+ <=> trans-Hex-2-enoyl-[acp] + NADH + H+ (R04955, EC 1.3.1.9). Catalysed by enoyl-[acyl-carrier protein] reductase I: OTEC02_16085. Alternatively: Hexanoyl-[acp] + NADP+ <=> trans-Hex-2-enoyl-[acp] + NADPH + H+ (R04956, EC 1.3.1.10). Catalysed by enoyl-[acyl-carrier protein] reductase I: OTEC02_16085.
9) Hexanoyl-[acp] + Malonyl-[acyl-carrier protein] => 3-Oxooctanoyl-[acp]. Hexanoyl-[acp] + Malonyl-[acyl-carrier protein] <=> 3-Oxooctanoyl-[acp] + CO2 + Acyl-carrier protein (R04957, EC 2.3.1.179, 2.3.1.41). Catalysed by 3-oxoacyl-[acyl-carrier-protein] synthase I: OTEC02_14630, OTEC02_16145; 3-oxoacyl-[acyl-carrier-protein] synthase II: OTEC02_16130.
10) 3-Oxooctanoyl-[acp] => (3R)-3-Hydroxyoctanoyl-[acyl-carrier protein]. (3R)-3-Hydroxyoctanoyl-[acyl-carrier protein] + NADP+ <=> 3-Oxooctanoyl-[acp] + NADPH + H+ (R04536, EC 1.1.1.100). Catalysed by 3-oxoacyl-[acyl-carrier protein] reductase: OTEC02_04320, OTEC02_07165, OTEC02_08185, OTEC02_11110, OTEC02_14845, OTEC02_16135.
11) (3R)-3-Hydroxyoctanoyl-[acyl-carrier protein] => trans-Oct-2-enoyl-[acp]. (3R)-3-Hydroxyoctanoyl-[acyl-carrier protein] <=> trans-Oct-2-enoyl-[acp] + H2O (R04537, EC 4.2.1.59). Catalysed by 3-hydroxyacyl-[acyl-carrier-protein] dehydratase: OTEC02_07610.
12) trans-Oct-2-enoyl-[acp] => Octanoyl-[acp]. Octanoyl-[acp] + NAD+ <=> trans-Oct-2-enoyl-[acp] + NADH + H+ (R04958, EC 1.3.1.9). Catalysed by enoyl-[acyl-carrier protein] reductase I: OTEC02_16085. Alternatively: Octanoyl-[acp] + NADP+ <=> trans-Oct-2-enoyl-[acp] + NADPH + H+ (R04959, EC 1.3.1.10). Catalysed by enoyl-[acyl-carrier protein] reductase I: OTEC02_16085.
13) Octanoyl-[acp] + Malonyl-[acyl-carrier protein] => 3-Oxodecanoyl-[acp]. Octanoyl-[acp] + Malonyl-[acyl-carrier protein] <=> 3-Oxodecanoyl-[acp] + CO2 + Acyl-carrier protein (R04960, EC 2.3.1.179, 2.3.1.41). Catalysed by 3-oxoacyl-[acyl-carrier-protein] synthase I: OTEC02_14630, OTEC02_16145; 3-oxoacyl-[acyl-carrier-protein] synthase II: OTEC02_16130.
14) 3-Oxodecanoyl-[acp] => (3R)-3-Hydroxydecanoyl-[acyl-carrier protein]. (3R)-3-Hydroxydecanoyl-[acyl-carrier protein] + NADP+ <=> 3-Oxodecanoyl-[acp] + NADPH (R04534, EC 1.1.1.100). Catalysed by 3-oxoacyl-[acyl-carrier protein] reductase: OTEC02_04320, OTEC02_07165, OTEC02_08185, OTEC02_11110, OTEC02_14845, OTEC02_16135.
15) (3R)-3-Hydroxydecanoyl-[acyl-carrier protein] => trans-Dec-2-enoyl-[acp]. (3R)-3-Hydroxydecanoyl-[acyl-carrier protein] <=> trans-Dec-2-enoyl-[acp] + H2O (R04535, EC 4.2.1.59). Catalysed by 3-hydroxyacyl-[acyl-carrier-protein] dehydratase: OTEC02_07610.
16) trans-Dec-2-enoyl-[acp] => Decanoyl-[acp]. Decanoyl-[acp] + NAD+ <=> trans-Dec-2-enoyl-[acp] + NADH + H+ (R04961, EC 1.3.1.9). Catalysed by enoyl-[acyl-carrier protein] reductase I: OTEC02_16085. Alternatively: Decanoyl-[acp] + NADP+ <=> trans-Dec-2-enoyl-[acp] + NADPH + H+ (R04962, EC 1.3.1.10). Catalysed by enoyl-[acyl-carrier protein] reductase I: OTEC02_16085.
17) Decanoyl-[acp] + Malonyl-[acyl-carrier protein] => 3-Oxododecanoyl-[acp]. Decanoyl-[acp] + Malonyl-[acyl-carrier protein] <=> 3-Oxododecanoyl-[acp] + CO2 + Acyl-carrier protein (R04963, EC 2.3.1.179, 2.3.1.41). Catalysed by 3-oxoacyl-[acyl-carrier-protein] synthase I: OTEC02_14630, OTEC02_16145; 3-oxoacyl-[acyl-carrier-protein] synthase II: OTEC02_16130.
18) 3-Oxododecanoyl-[acp] => (3R)-3-Hydroxydodecanoyl-[acyl-carrier protein]. (3R)-3-Hydroxydodecanoyl-[acyl-carrier protein] + NADP+ <=> 3-Oxododecanoyl-[acp] + NADPH + H+ (R04964, EC 1.1.1.100). Catalysed by 3-oxoacyl-[acyl-carrier protein] reductase: OTEC02_04320, OTEC02_07165, OTEC02_08185, OTEC02_11110, OTEC02_14845, OTEC02_16135.
19) (3R)-3-Hydroxydodecanoyl-[acyl-carrier protein] => trans-Dodec-2-enoyl-[acp]. (3R)-3-Hydroxydodecanoyl-[acyl-carrier protein] <=> trans-Dodec-2-enoyl-[acp] + H2O (R04965, EC 4.2.1.59). Catalysed by 3-hydroxyacyl-[acyl-carrier-protein] dehydratase: OTEC02_07610.
20) trans-Dodec-2-enoyl-[acp] => Dodecanoyl-[acyl-carrier protein]. Dodecanoyl-[acyl-carrier protein] + NAD+ <=> trans-Dodec-2-enoyl-[acp] + NADH + H+ (R04724, EC 1.3.1.9). Catalysed by enoyl-[acyl-carrier protein] reductase I: OTEC02_16085. Alternatively: Dodecanoyl-[acyl-carrier protein] + NADP+ <=> trans-Dodec-2-enoyl-[acp] + NADPH + H+ (R04725, EC 1.3.1.10). Catalysed by enoyl-[acyl-carrier protein] reductase I: OTEC02_16085.
21) Dodecanoyl-[acyl-carrier protein] + Malonyl-[acyl-carrier protein] => 3-Oxotetradecanoyl-[acp]. Dodecanoyl-[acyl-carrier protein] + Malonyl-[acyl-carrier protein] <=> 3-Oxotetradecanoyl-[acp] + CO2 + Acyl-carrier protein (R04726, EC 2.3.1.179, 2.3.1.41). Catalysed by 3-oxoacyl-[acyl-carrier-protein] synthase I: OTEC02_14630, OTEC02_16145; 3-oxoacyl-[acyl-carrier-protein] synthase II: OTEC02_16130.
22) 3-Oxotetradecanoyl-[acp] => (3R)-3-Hydroxytetradecanoyl-[acyl-carrier protein]. (3R)-3-Hydroxytetradecanoyl-[acyl-carrier protein] + NADP+ <=> 3-Oxotetradecanoyl-[acp] + NADPH + H+ (R04566, EC 1.1.1.100). Catalysed by 3-oxoacyl-[acyl-carrier protein] reductase: OTEC02_04320, OTEC02_07165, OTEC02_08185, OTEC02_11110, OTEC02_14845, OTEC02_16135.
23) (3R)-3-Hydroxytetradecanoyl-[acyl-carrier protein] => trans-Tetradec-2-enoyl-[acp]. (3R)-3-Hydroxytetradecanoyl-[acyl-carrier protein] <=> trans-Tetradec-2-enoyl-[acp] + H2O (R04568, EC 4.2.1.59). Catalysed by 3-hydroxyacyl-[acyl-carrier-protein] dehydratase: OTEC02_07610.
24) trans-Tetradec-2-enoyl-[acp] => Tetradecanoyl-[acp]. Tetradecanoyl-[acp] + NAD+ <=> trans-Tetradec-2-enoyl-[acp] + NADH + H+ (R04966, EC 1.3.1.9). Catalysed by enoyl-[acyl-carrier protein] reductase I: OTEC02_16085. Alternatively: Tetradecanoyl-[acp] + NADP+ <=> trans-Tetradec-2-enoyl-[acp] + NADPH + H+ (R04967, EC 1.3.1.10). Catalysed by enoyl-[acyl-carrier protein] reductase I: OTEC02_16085.
25) Tetradecanoyl-[acp] + Malonyl-[acyl-carrier protein] => 3-Oxohexadecanoyl-[acp]. Tetradecanoyl-[acp] + Malonyl-[acyl-carrier protein] <=> 3-Oxohexadecanoyl-[acp] + CO2 + Acyl-carrier protein (R04968, EC 2.3.1.179, 2.3.1.41). Catalysed by 3-oxoacyl-[acyl-carrier-protein] synthase I: OTEC02_14630, OTEC02_16145; 3-oxoacyl-[acyl-carrier-protein] synthase II: OTEC02_16130.
26) 3-Oxohexadecanoyl-[acp] => (3R)-3-Hydroxypalmitoyl-[acyl-carrier protein]. (3R)-3-Hydroxypalmitoyl-[acyl-carrier protein] + NADP+ <=> 3-Oxohexadecanoyl-[acp] + NADPH + H+ (R04543, EC 1.1.1.100). Catalysed by 3-oxoacyl-[acyl-carrier protein] reductase: OTEC02_04320, OTEC02_07165, OTEC02_08185, OTEC02_11110, OTEC02_14845, OTEC02_16135.
27) (3R)-3-Hydroxypalmitoyl-[acyl-carrier protein] => trans-Hexadec-2-enoyl-[acp]. (3R)-3-Hydroxypalmitoyl-[acyl-carrier protein] <=> trans-Hexadec-2-enoyl-[acp] + H2O (R04544, EC 4.2.1.59). Catalysed by 3-hydroxyacyl-[acyl-carrier-protein] dehydratase: OTEC02_07610.
28) trans-Hexadec-2-enoyl-[acp] => Hexadecanoyl-[acp]. Hexadecanoyl-[acp] + NAD+ <=> trans-Hexadec-2-enoyl-[acp] + NADH + H+ (R04969, EC 1.3.1.9). Catalysed by enoyl-[acyl-carrier protein] reductase I: OTEC02_16085. Alternatively: Hexadecanoyl-[acp] + NADP+ <=> trans-Hexadec-2-enoyl-[acp] + NADPH + H+ (R04970, EC 1.3.1.10). Catalysed by enoyl-[acyl-carrier protein] reductase I: OTEC02_16085.

[beta-Oxidation (module M00087, complete in this genome)]
1) Palmitoyl-CoA => trans-Hexadec-2-enoyl-CoA. Palmitoyl-CoA + FAD <=> trans-Hexadec-2-enoyl-CoA + FADH2 (R01279, EC 1.3.8.7, 1.3.8.8, 1.3.99.-). Catalysed by acyl-CoA dehydrogenase: OTEC02_02465, OTEC02_08120, OTEC02_08435, OTEC02_08520, OTEC02_10015, OTEC02_13375; long-chain-acyl-CoA dehydrogenase: OTEC02_02245, OTEC02_05885; acyl-CoA dehydrogenase: OTEC02_05605.
2) trans-Hexadec-2-enoyl-CoA <=> (S)-3-Hydroxyhexadecanoyl-CoA. (S)-3-Hydroxyhexadecanoyl-CoA <=> trans-Hexadec-2-enoyl-CoA + H2O (R04738, EC 4.2.1.17). Catalysed by enoyl-CoA hydratase: OTEC02_11400, OTEC02_11715, OTEC02_18180; 3-hydroxyacyl-CoA dehydrogenase / enoyl-CoA hydratase / 3-hydroxybutyryl-CoA epimerase: OTEC02_03160; 3-hydroxyacyl-CoA dehydrogenase / enoyl-CoA hydratase / 3-hydroxybutyryl-CoA epimerase / enoyl-CoA isomerase: OTEC02_17245.
3) (S)-3-Hydroxyhexadecanoyl-CoA <=> 3-Oxopalmitoyl-CoA. (S)-3-Hydroxyhexadecanoyl-CoA + NAD+ <=> 3-Oxopalmitoyl-CoA + NADH + H+ (R04737, EC 1.1.1.35). Catalysed by 3-hydroxyacyl-CoA dehydrogenase / enoyl-CoA hydratase / 3-hydroxybutyryl-CoA epimerase: OTEC02_03160; 3-hydroxyacyl-CoA dehydrogenase / enoyl-CoA hydratase / 3-hydroxybutyryl-CoA epimerase / enoyl-CoA isomerase: OTEC02_17245.
4) 3-Oxopalmitoyl-CoA <=> Tetradecanoyl-CoA + Acetyl-CoA. Tetradecanoyl-CoA + Acetyl-CoA <=> CoA + 3-Oxopalmitoyl-CoA (R03991, EC 2.3.1.16). Catalysed by acetyl-CoA acyltransferase: OTEC02_08475, OTEC02_17250.
5) Tetradecanoyl-CoA => trans-Tetradec-2-enoyl-CoA. Tetradecanoyl-CoA + FAD <=> trans-Tetradec-2-enoyl-CoA + FADH2 (R03990, EC 1.3.8.7, 1.3.8.8, 1.3.99.-). Catalysed by acyl-CoA dehydrogenase: OTEC02_02465, OTEC02_08120, OTEC02_08435, OTEC02_08520, OTEC02_10015, OTEC02_13375; long-chain-acyl-CoA dehydrogenase: OTEC02_02245, OTEC02_05885; acyl-CoA dehydrogenase: OTEC02_05605.
6) trans-Tetradec-2-enoyl-CoA <=> (S)-3-Hydroxytetradecanoyl-CoA. (S)-3-Hydroxytetradecanoyl-CoA <=> trans-Tetradec-2-enoyl-CoA + H2O (R04740, EC 4.2.1.17). Catalysed by enoyl-CoA hydratase: OTEC02_11400, OTEC02_11715, OTEC02_18180; 3-hydroxyacyl-CoA dehydrogenase / enoyl-CoA hydratase / 3-hydroxybutyryl-CoA epimerase: OTEC02_03160; 3-hydroxyacyl-CoA dehydrogenase / enoyl-CoA hydratase / 3-hydroxybutyryl-CoA epimerase / enoyl-CoA isomerase: OTEC02_17245.
7) (S)-3-Hydroxytetradecanoyl-CoA <=> 3-Oxotetradecanoyl-CoA. (S)-3-Hydroxytetradecanoyl-CoA + NAD+ <=> 3-Oxotetradecanoyl-CoA + NADH (R04739, EC 1.1.1.35). Catalysed by 3-hydroxyacyl-CoA dehydrogenase / enoyl-CoA hydratase / 3-hydroxybutyryl-CoA epimerase: OTEC02_03160; 3-hydroxyacyl-CoA dehydrogenase / enoyl-CoA hydratase / 3-hydroxybutyryl-CoA epimerase / enoyl-CoA isomerase: OTEC02_17245.
8) 3-Oxotetradecanoyl-CoA <=> Lauroyl-CoA + Acetyl-CoA. Lauroyl-CoA + Acetyl-CoA <=> CoA + 3-Oxotetradecanoyl-CoA (R03858, EC 2.3.1.16). Catalysed by acetyl-CoA acyltransferase: OTEC02_08475, OTEC02_17250.
9) Lauroyl-CoA => 2-trans-Dodecenoyl-CoA. Lauroyl-CoA + FAD <=> 2-trans-Dodecenoyl-CoA + FADH2 (R03857, EC 1.3.8.7, 1.3.8.8, 1.3.99.-). Catalysed by acyl-CoA dehydrogenase: OTEC02_02465, OTEC02_08120, OTEC02_08435, OTEC02_08520, OTEC02_10015, OTEC02_13375; long-chain-acyl-CoA dehydrogenase: OTEC02_02245, OTEC02_05885; acyl-CoA dehydrogenase: OTEC02_05605.
10) 2-trans-Dodecenoyl-CoA <=> (S)-3-Hydroxydodecanoyl-CoA. (S)-3-Hydroxydodecanoyl-CoA <=> 2-trans-Dodecenoyl-CoA + H2O (R04170, EC 4.2.1.17). Catalysed by enoyl-CoA hydratase: OTEC02_11400, OTEC02_11715, OTEC02_18180; 3-hydroxyacyl-CoA dehydrogenase / enoyl-CoA hydratase / 3-hydroxybutyryl-CoA epimerase: OTEC02_03160; 3-hydroxyacyl-CoA dehydrogenase / enoyl-CoA hydratase / 3-hydroxybutyryl-CoA epimerase / enoyl-CoA isomerase: OTEC02_17245.
11) (S)-3-Hydroxydodecanoyl-CoA <=> 3-Oxododecanoyl-CoA. (S)-3-Hydroxydodecanoyl-CoA + NAD+ <=> 3-Oxododecanoyl-CoA + NADH + H+ (R04741, EC 1.1.1.35). Catalysed by 3-hydroxyacyl-CoA dehydrogenase / enoyl-CoA hydratase / 3-hydroxybutyryl-CoA epimerase: OTEC02_03160; 3-hydroxyacyl-CoA dehydrogenase / enoyl-CoA hydratase / 3-hydroxybutyryl-CoA epimerase / enoyl-CoA isomerase: OTEC02_17245.
12) 3-Oxododecanoyl-CoA <=> Decanoyl-CoA + Acetyl-CoA. Decanoyl-CoA + Acetyl-CoA <=> CoA + 3-Oxododecanoyl-CoA (R04742, EC 2.3.1.16). Catalysed by acetyl-CoA acyltransferase: OTEC02_08475, OTEC02_17250.
13) Decanoyl-CoA => trans-Dec-2-enoyl-CoA. Decanoyl-CoA + FAD <=> trans-Dec-2-enoyl-CoA + FADH2 (R04754, EC 1.3.8.7, 1.3.8.8, 1.3.99.-). Catalysed by acyl-CoA dehydrogenase: OTEC02_02465, OTEC02_08120, OTEC02_08435, OTEC02_08520, OTEC02_10015, OTEC02_13375; long-chain-acyl-CoA dehydrogenase: OTEC02_02245, OTEC02_05885; acyl-CoA dehydrogenase: OTEC02_05605.
14) trans-Dec-2-enoyl-CoA <=> (S)-Hydroxydecanoyl-CoA. (S)-Hydroxydecanoyl-CoA <=> trans-Dec-2-enoyl-CoA + H2O (R04744, EC 4.2.1.17). Catalysed by enoyl-CoA hydratase: OTEC02_11400, OTEC02_11715, OTEC02_18180; 3-hydroxyacyl-CoA dehydrogenase / enoyl-CoA hydratase / 3-hydroxybutyryl-CoA epimerase: OTEC02_03160; 3-hydroxyacyl-CoA dehydrogenase / enoyl-CoA hydratase / 3-hydroxybutyryl-CoA epimerase / enoyl-CoA isomerase: OTEC02_17245.
15) (S)-Hydroxydecanoyl-CoA <=> 3-Oxodecanoyl-CoA. Reaction R04743. No gene is listed for this step.
16) 3-Oxodecanoyl-CoA <=> Octanoyl-CoA + Acetyl-CoA. Octanoyl-CoA + Acetyl-CoA <=> CoA + 3-Oxodecanoyl-CoA (R03778, EC 2.3.1.16). Catalysed by acetyl-CoA acyltransferase: OTEC02_08475, OTEC02_17250.
17) Octanoyl-CoA => trans-Oct-2-enoyl-CoA. Octanoyl-CoA + FAD <=> trans-Oct-2-enoyl-CoA + FADH2 (R03777, EC 1.3.8.7, 1.3.8.8, 1.3.99.-). Catalysed by acyl-CoA dehydrogenase: OTEC02_02465, OTEC02_08120, OTEC02_08435, OTEC02_08520, OTEC02_10015, OTEC02_13375; long-chain-acyl-CoA dehydrogenase: OTEC02_02245, OTEC02_05885; acyl-CoA dehydrogenase: OTEC02_05605.
18) trans-Oct-2-enoyl-CoA <=> (S)-3-Hydroxyoctanoyl-CoA. (S)-3-Hydroxyoctanoyl-CoA <=> trans-Oct-2-enoyl-CoA + H2O (R04746, EC 4.2.1.17). Catalysed by enoyl-CoA hydratase: OTEC02_11400, OTEC02_11715, OTEC02_18180; 3-hydroxyacyl-CoA dehydrogenase / enoyl-CoA hydratase / 3-hydroxybutyryl-CoA epimerase: OTEC02_03160; 3-hydroxyacyl-CoA dehydrogenase / enoyl-CoA hydratase / 3-hydroxybutyryl-CoA epimerase / enoyl-CoA isomerase: OTEC02_17245.
19) (S)-3-Hydroxyoctanoyl-CoA <=> 3-Oxooctanoyl-CoA. (S)-3-Hydroxyoctanoyl-CoA + NAD+ <=> 3-Oxooctanoyl-CoA + NADH + H+ (R04745, EC 1.1.1.35). Catalysed by 3-hydroxyacyl-CoA dehydrogenase / enoyl-CoA hydratase / 3-hydroxybutyryl-CoA epimerase: OTEC02_03160; 3-hydroxyacyl-CoA dehydrogenase / enoyl-CoA hydratase / 3-hydroxybutyryl-CoA epimerase / enoyl-CoA isomerase: OTEC02_17245.
20) 3-Oxooctanoyl-CoA <=> Hexanoyl-CoA + Acetyl-CoA. Hexanoyl-CoA + Acetyl-CoA <=> CoA + 3-Oxooctanoyl-CoA (R04747, EC 2.3.1.16). Catalysed by acetyl-CoA acyltransferase: OTEC02_08475, OTEC02_17250.
21) Hexanoyl-CoA => trans-Hex-2-enoyl-CoA. Hexanoyl-CoA + FAD <=> trans-Hex-2-enoyl-CoA + FADH2 (R04751, EC 1.3.8.1, 1.3.8.7, 1.3.8.8, 1.3.99.-). Catalysed by butyryl-CoA dehydrogenase: OTEC02_18185; acyl-CoA dehydrogenase: OTEC02_02465, OTEC02_08120, OTEC02_08435, OTEC02_08520, OTEC02_10015, OTEC02_13375; long-chain-acyl-CoA dehydrogenase: OTEC02_02245, OTEC02_05885; acyl-CoA dehydrogenase: OTEC02_05605.
22) trans-Hex-2-enoyl-CoA <=> (S)-Hydroxyhexanoyl-CoA. (S)-Hydroxyhexanoyl-CoA <=> trans-Hex-2-enoyl-CoA + H2O (R04749, EC 4.2.1.17). Catalysed by enoyl-CoA hydratase: OTEC02_11400, OTEC02_11715, OTEC02_18180; 3-hydroxyacyl-CoA dehydrogenase / enoyl-CoA hydratase / 3-hydroxybutyryl-CoA epimerase: OTEC02_03160; 3-hydroxyacyl-CoA dehydrogenase / enoyl-CoA hydratase / 3-hydroxybutyryl-CoA epimerase / enoyl-CoA isomerase: OTEC02_17245.
23) (S)-Hydroxyhexanoyl-CoA <=> 3-Oxohexanoyl-CoA. (S)-Hydroxyhexanoyl-CoA + NAD+ <=> 3-Oxohexanoyl-CoA + NADH + H+ (R04748, EC 1.1.1.35). Catalysed by 3-hydroxyacyl-CoA dehydrogenase / enoyl-CoA hydratase / 3-hydroxybutyryl-CoA epimerase: OTEC02_03160; 3-hydroxyacyl-CoA dehydrogenase / enoyl-CoA hydratase / 3-hydroxybutyryl-CoA epimerase / enoyl-CoA isomerase: OTEC02_17245.
24) 3-Oxohexanoyl-CoA <=> Butanoyl-CoA + Acetyl-CoA. Acetyl-CoA + Butanoyl-CoA <=> CoA + 3-Oxohexanoyl-CoA (R01177, EC 2.3.1.16, 2.3.1.9). Catalysed by acetyl-CoA C-acetyltransferase: OTEC02_03165, OTEC02_03210, OTEC02_07160, OTEC02_09615; acetyl-CoA acyltransferase: OTEC02_08475, OTEC02_17250.
25) Butanoyl-CoA <=> Crotonoyl-CoA. Butanoyl-CoA + FAD <=> FADH2 + Crotonoyl-CoA (R01175, EC 1.3.8.1, 1.3.8.7, 1.3.99.-). Catalysed by butyryl-CoA dehydrogenase: OTEC02_18185; acyl-CoA dehydrogenase: OTEC02_02465, OTEC02_08120, OTEC02_08435, OTEC02_08520, OTEC02_10015, OTEC02_13375; acyl-CoA dehydrogenase: OTEC02_05605.
26) Crotonoyl-CoA <=> (S)-3-Hydroxybutanoyl-CoA. (S)-3-Hydroxybutanoyl-CoA <=> Crotonoyl-CoA + H2O (R03026, EC 4.2.1.17). Catalysed by enoyl-CoA hydratase: OTEC02_11400, OTEC02_11715, OTEC02_18180; 3-hydroxyacyl-CoA dehydrogenase / enoyl-CoA hydratase / 3-hydroxybutyryl-CoA epimerase: OTEC02_03160; 3-hydroxyacyl-CoA dehydrogenase / enoyl-CoA hydratase / 3-hydroxybutyryl-CoA epimerase / enoyl-CoA isomerase: OTEC02_17245.
27) (S)-3-Hydroxybutanoyl-CoA <=> Acetoacetyl-CoA. (S)-3-Hydroxybutanoyl-CoA + NAD+ <=> Acetoacetyl-CoA + NADH + H+ (R01975, EC 1.1.1.35). Catalysed by 3-hydroxyacyl-CoA dehydrogenase / enoyl-CoA hydratase / 3-hydroxybutyryl-CoA epimerase: OTEC02_03160; 3-hydroxyacyl-CoA dehydrogenase / enoyl-CoA hydratase / 3-hydroxybutyryl-CoA epimerase / enoyl-CoA isomerase: OTEC02_17245.
28) Acetoacetyl-CoA <=> Acetyl-CoA. 2 Acetyl-CoA <=> CoA + Acetoacetyl-CoA (R00238, EC 2.3.1.16, 2.3.1.9). Catalysed by acetyl-CoA C-acetyltransferase: OTEC02_03165, OTEC02_03210, OTEC02_07160, OTEC02_09615; acetyl-CoA acyltransferase: OTEC02_08475, OTEC02_17250.

[Fatty acid biosynthesis, initiation (module M00082, partly present)]
1) Acetyl-CoA => Malonyl-CoA. ATP + Acetyl-CoA + HCO3- <=> ADP + Orthophosphate + Malonyl-CoA (R00742, EC 6.4.1.2). Catalysed by acetyl-CoA carboxylase, biotin carboxylase subunit: OTEC02_07305; acetyl-CoA carboxylase carboxyl transferase subunit alpha: OTEC02_15735; acetyl-CoA carboxylase carboxyl transferase subunit beta: OTEC02_03085; acetyl-CoA carboxylase biotin carboxyl carrier protein: OTEC02_07310; acetyl-CoA/propionyl-CoA/long-chain acyl-CoA carboxylase, biotin carboxylase, biotin carboxyl carrier protein: OTEC02_12085.
2) Malonyl-CoA => Malonyl-[acyl-carrier protein]. Malonyl-CoA + Acyl-carrier protein <=> CoA + Malonyl-[acyl-carrier protein] (R01626, EC 2.3.1.39). Catalysed by [acyl-carrier-protein] S-malonyltransferase: OTEC02_14850.
3) From the substrate of step 1: Acetyl-CoA => Acetyl-[acyl-carrier protein]. Reaction R01624. No gene is listed for this step.
4) Acetyl-[acyl-carrier protein] + Malonyl-[acyl-carrier protein] => Acetoacetyl-[acp]. Reaction R04355 (OTEC02_14630, OTEC02_16145, OTEC02_16130), as in step 1 of module M00083.

[Further reactions]
  Hexadecanoic acid => Palmitoyl-CoA. ATP + Hexadecanoic acid + CoA <=> AMP + Palmitoyl-CoA + Diphosphate (R01280, EC 6.2.1.3). Catalysed by long-chain-fatty-acid---CoA ligase: OTEC02_08425, OTEC02_17725.
  Hexadecanoyl-[acp] => 3-Oxostearoyl-[acp]. Hexadecanoyl-[acp] + Malonyl-[acyl-carrier protein] <=> 3-Oxostearoyl-[acp] + Acyl-carrier protein + CO2 (R07762, EC 2.3.1.179, 2.3.1.41). Catalysed by 3-oxoacyl-[acyl-carrier-protein] synthase I: OTEC02_14630, OTEC02_16145; 3-oxoacyl-[acyl-carrier-protein] synthase II: OTEC02_16130.
  3-Oxostearoyl-[acp] => (3R)-3-Hydroxyoctadecanoyl-[acyl-carrier protein]. 3-Oxostearoyl-[acp] + NADPH + H+ <=> (3R)-3-Hydroxyoctadecanoyl-[acyl-carrier protein] + NADP+ (R07763, EC 1.1.1.100). Catalysed by 3-oxoacyl-[acyl-carrier protein] reductase: OTEC02_04320, OTEC02_07165, OTEC02_08185, OTEC02_11110, OTEC02_14845, OTEC02_16135.
  (3R)-3-Hydroxyoctadecanoyl-[acyl-carrier protein] => (2E)-Octadecenoyl-[acp]. (3R)-3-Hydroxyoctadecanoyl-[acyl-carrier protein] <=> (2E)-Octadecenoyl-[acp] + H2O (R07764, EC 2.3.1.-, 4.2.1.-). Catalysed by 3-hydroxyacyl-[acyl-carrier-protein] dehydratase: OTEC02_07610.
  (2E)-Octadecenoyl-[acp] => Octadecanoyl-[acyl-carrier protein]. (2E)-Octadecenoyl-[acp] + NADH + H+ <=> Octadecanoyl-[acyl-carrier protein] + NAD+ (R07765, EC 1.3.1.9). Catalysed by enoyl-[acyl-carrier protein] reductase I: OTEC02_16085.
  Links Stearoyl-CoA and Oleoyl-CoA. Stearoyl-CoA + 2 Ferrocytochrome b5 + Oxygen + 2 H+ <=> Oleoyl-CoA + 2 Ferricytochrome b5 + 2 H2O (R02222, EC 1.14.19.1). Catalysed by stearoyl-CoA desaturase (Delta-9 desaturase): OTEC02_03025, OTEC02_06210.
  Links Stearoyl-CoA and Oleoyl-CoA. Stearoyl-CoA + NADPH + H+ + Oxygen <=> Oleoyl-CoA + NADP+ + 2 H2O (R12048, EC 1.14.19.-). Catalysed by NADPH-dependent stearoyl-CoA 9-desaturase: OTEC02_05090, OTEC02_18575; stearoyl-CoA 9-desaturase NADPH oxidoreductase: OTEC02_05085, OTEC02_18580.

[Modules complete in this genome]
  beta-Oxidation, acyl-CoA synthesis (M00086)
  Fatty acid biosynthesis, elongation (M00083)
  beta-Oxidation (M00087)
